The Consensus Genome-Scale Metabolic Model of Yeast (hongzhonglu/digital_cell_course): Transport [c, lp]
Organism: Saccharomyces cerevisiae S288C
34 reactions.

reaction | equation | compartment | EC | gene rule | PMID
ergosterol transport | ergosterol [cytoplasm] <=> ergosterol [lipid particle] | several | - | - | -
H+ diffusion | H+ [cytoplasm] <=> H+ [lipid particle] | several | - | - | -
coenzyme A: cytoplasm to LP | coenzyme A [cytoplasm] <=> coenzyme A [lipid particle] | several | - | - | 22672422
hexadecanoate (n-C16:0) transport, cytoplasm-lipid particle | palmitate [cytoplasm] <=> palmitate [lipid particle] | several | - | - | -
hexadecenoate (n-C16:1) transport, cytoplasm-lipid particle | palmitoleate [cytoplasm] <=> palmitoleate [lipid particle] | several | - | - | -
octadecanoate (n-C18:0) transport, cytoplasm-lipid particle | stearate [cytoplasm] <=> stearate [lipid particle] | several | - | - | -
octadecenoate (n-C18:1) transport, cytoplasm-lipid particle | oleate [cytoplasm] <=> oleate [lipid particle] | several | - | - | -
lauroyl-CoA transport, cytoplasm-lipid particle | lauroyl-CoA [cytoplasm] <=> lauroyl-CoA [lipid particle] | several | - | - | -
myristoyl-CoA transport, cytoplasm-lipid particle | myristoyl-CoA [cytoplasm] <=> myristoyl-CoA [lipid particle] | several | - | - | -
palmitoyl-CoA transport, cytoplasm-lipid particle | palmitoyl-CoA [cytoplasm] <=> palmitoyl-CoA [lipid particle] | several | - | - | -
palmitoleoyl-CoA transport, cytoplasm-lipid particle | palmitoleoyl-CoA(4-) [cytoplasm] <=> palmitoleoyl-CoA(4-) [lipid particle] | several | - | - | -
stearoyl-CoA transport, cytoplasm-lipid particle | stearoyl-CoA [cytoplasm] <=> stearoyl-CoA [lipid particle] | several | - | - | -
oleoyl-CoA transport, cytoplasm-lipid particle | oleoyl-CoA [cytoplasm] <=> oleoyl-CoA [lipid particle] | several | - | - | -
glycerol 3-phosphate transport, cytoplasm-lipid particle | glycerol 3-phosphate [cytoplasm] <=> glycerol 3-phosphate [lipid particle] | several | - | - | -
dihydroxyacetone phosphate transport, cytoplasm-lipid particle | dihydroxyacetone phosphate [cytoplasm] <=> dihydroxyacetone phosphate [lipid particle] | several | - | - | -
NADPH transport, cytoplasm-lipid particle | NADPH [cytoplasm] <=> NADPH [lipid particle] | several | - | - | -
NADP(+) transport, cytoplasm-lipid particle | NADP(+) [cytoplasm] <=> NADP(+) [lipid particle] | several | - | - | -
ATP transport, cytoplasm-lipid particle | ATP [cytoplasm] <=> ATP [lipid particle] | several | - | - | -
AMP transport, cytoplasm-lipid particle | AMP [cytoplasm] <=> AMP [lipid particle] | several | - | - | -
diphosphate transport, cytoplasm-lipid particle | diphosphate [cytoplasm] <=> diphosphate [lipid particle] | several | - | - | -
diglyceride (1-16:0, 2-16:1) transport, cytoplasm-lipid particle | diglyceride (1-16:0, 2-16:1) [cytoplasm] <=> diglyceride (1-16:0, 2-16:1) [lipid particle] | several | - | - | -
diglyceride (1-16:1, 2-16:1) transport, cytoplasm-lipid particle | diglyceride (1-16:1, 2-16:1) [cytoplasm] <=> diglyceride (1-16:1, 2-16:1) [lipid particle] | several | - | - | -
diglyceride (1-18:0, 2-16:1) transport, cytoplasm-lipid particle | diglyceride (1-18:0, 2-16:1) [cytoplasm] <=> diglyceride (1-18:0, 2-16:1) [lipid particle] | several | - | - | -
diglyceride (1-18:1, 2-16:1) transport, cytoplasm-lipid particle | diglyceride (1-18:1, 2-16:1) [cytoplasm] <=> diglyceride (1-18:1, 2-16:1) [lipid particle] | several | - | - | -
diglyceride (1-16:0, 2-18:1) transport, cytoplasm-lipid particle | diglyceride (1-16:0, 2-18:1) [cytoplasm] <=> diglyceride (1-16:0, 2-18:1) [lipid particle] | several | - | - | -
diglyceride (1-16:1, 2-18:1) transport, cytoplasm-lipid particle | diglyceride (1-16:1, 2-18:1) [cytoplasm] <=> diglyceride (1-16:1, 2-18:1) [lipid particle] | several | - | - | -
diglyceride (1-18:0, 2-18:1) transport, cytoplasm-lipid particle | diglyceride (1-18:0, 2-18:1) [cytoplasm] <=> diglyceride (1-18:0, 2-18:1) [lipid particle] | several | - | - | -
diglyceride (1-18:1, 2-18:1) transport, cytoplasm-lipid particle | diglyceride (1-18:1, 2-18:1) [cytoplasm] <=> diglyceride (1-18:1, 2-18:1) [lipid particle] | several | - | - | -
H2O transport, cytoplasm-lipid particle | H2O [cytoplasm] <=> H2O [lipid particle] | several | - | - | -
glycerol transport, lipid particle-cytoplasm | glycerol [lipid particle] <=> glycerol [cytoplasm] | several | - | - | -
docosanoyl-CoA transport, lipid particle-cytoplasm | docosanoyl-CoA [lipid particle] <=> docosanoyl-CoA [cytoplasm] | several | - | - | -
tetracosanoyl-CoA transport, lipid particle-cytoplasm | tetracosanoyl-CoA [lipid particle] <=> tetracosanoyl-CoA [cytoplasm] | several | - | - | -
hexacosanoyl-CoA transport, lipid particle-cytoplasm | hexacosanoyl-CoA [lipid particle] <=> hexacosanoyl-CoA [cytoplasm] | several | - | - | -
farnesyl diphosphate transport | farnesyl diphosphate [cytoplasm] <=> farnesyl diphosphate [lipid particle] | several | - | - | -